Cardiolipin Biosynthesis CL(14:0/14:0/18:1(9Z)/22:5(7Z,10Z,13Z,16Z,19Z)) (SMP0198942)

Organism: Homo sapiens
Category: Metabolite Pathway / Metabolic

Summary:
Cardiolipin (CL) is an important component of the inner mitochondrial membrane where it constitutes about 20% of the total lipid composition. It is essential for the optimal function of numerous enzymes that are involved in mitochondrial energy metabolism (Wikipedia). Cardiolipin biosynthesis occurs mainly in the mitochondria, but there also exists an alternative synthesis route for CDP-diacylglycerol that takes place in the endoplasmic reticulum. This second route may supplement this pathway. All membrane-localized enzymes are coloured dark green in the image. First, dihydroxyacetone phosphate (or glycerone phosphate) from glycolysis is used by the cytosolic enzyme glycerol-3-phosphate dehydrogenase [NAD(+)] to synthesize sn-glycerol 3-phosphate. Second, the mitochondrial outer membrane enzyme glycerol-3-phosphate acyltransferase esterifies an acyl-group to the sn-1 position of sn-glycerol 3-phosphate to form 1-acyl-sn-glycerol 3-phosphate (lysophosphatidic acid or LPA). Third, the enzyme 1-acyl-sn-glycerol-3-phosphate acyltransferase converts LPA into phosphatidic acid (PA or 1,2-diacyl-sn-glycerol 3-phosphate) by esterifying an acyl-group to the sn-2 position of the glycerol backbone. PA is then transferred to the inner mitochondrial membrane to continue cardiolipin synthesis. Fourth, magnesium-dependent phosphatidate cytidylyltransferase catalyzes the conversion of PA into CDP-diacylglycerol. Fifth, CDP-diacylglycerol--glycerol-3-phosphate 3-phosphatidyltransferase synthesizes phosphatidylglycerophosphate (PGP). Sixth, phosphatidylglycerophosphatase and protein-tyrosine phosphatase dephosphorylates PGP to form phosphatidylglycerol (PG). Last, cardiolipin synthase catalyzes the synthesis of cardiolipin by transferring a phosphatidyl group from a second CDP-diacylglycerol to PG. It requires a divalent metal cation cofactor.

Proteins:
Glycerol-3-phosphate dehydrogenase [NAD(+)], cytoplasmic (GPD1, P21695); 1-Acyl-sn-glycerol-3-phosphate acyltransferase epsilon (AGPAT5, Q9NUQ2); Phosphatidate cytidylyltransferase 2 (CDS2, O95674); CDP-diacylglycerol--glycerol-3-phosphate 3-phosphatidyltransferase, mitochondrial (PGS1, Q32NB8); Phosphatidylglycerophosphatase and protein-tyrosine phosphatase 1 (PTPMT1, Q8WUK0); Cardiolipin synthase (CRLS1, Q9UJA2); Glycerol-3-phosphate acyltransferase

Genes in the diagram:
GPAM

Metabolites:
CDP-DG(14:0/14:0); CDP-DG(18:1(9Z)/22:5(7Z,10Z,13Z,16Z,19Z)); Coenzyme A; Cytidine monophosphate; Cytidine triphosphate; Dihydroxyacetone phosphate; Glycerol 3-phosphate; Hydrogen Ion; LysoPA(14:0/0:0); NAD; NADH; PA(14:0/14:0); PG(16:0/16:0); PGP(14:0/14:0); Phosphate; Pyrophosphate; Tetradecanoyl-CoA ; Water

Reactions among these elements:
1. Dihydroxyacetone phosphate + NADH => Glycerol 3-phosphate + NAD; catalyst: Glycerol-3-phosphate dehydrogenase [NAD(+)], cytoplasmic (GPD1)
2. CDP-DG(14:0/14:0) + Glycerol 3-phosphate => PGP(14:0/14:0) + Cytidine monophosphate; catalyst: CDP-diacylglycerol--glycerol-3-phosphate 3-phosphatidyltransferase, mitochondrial
3. Tetradecanoyl-CoA  + Glycerol 3-phosphate => Coenzyme A + LysoPA(14:0/0:0); catalyst: Glycerol-3-phosphate acyltransferase (GPAM), glycerol-3-phosphate acyltransferase
4. LysoPA(14:0/0:0) + Tetradecanoyl-CoA  => Coenzyme A + PA(14:0/14:0); catalyst: 1-Acyl-sn-glycerol-3-phosphate acyltransferase epsilon

References:
PMID 16678169, PMID 21173190, PMID 22409430, PMID 18238778, PMID 16460752, PMID 24549054, PMID 7772607, PMID 14702039, PMID 17974005